Burkholderia.gladioli_22_model (LanCong07/maize): Lipids
Organism: Burkholderia gladioli
3 reactions and 1 gene.
The model file names no subsystems; reactions are grouped by the subsystem or pathway that their identifiers have in BiGG, VMH, KEGG or MetaCyc, so a group may be only a fragment of its pathway.

1. Acyl-CoA dehydrogenase (hexadecanoyl-CoA) (ACOAD7)
   NAD+ + Palmitoyl-CoA (n-C16:0CoA) ⇌ H+ + Trans-Hexadec-2-enoyl-CoA + NADH  (cytosol)
   Genes: bin1_fa_60
   Rhea 46072, 46073; MetaNetX MNXR95316

2. 3 hydroxyacyl CoA dehydrogenase  acetoacetyl CoA (HACD1_1), EC 1.1.1.35
   Acetoacetyl-CoA + H+ + NADH ⇌ S 3 Hydroxybutyryl CoA + NAD+  (cytosol)
   Rhea 30799, 30800; KEGG R01975; MetaNetX MNXR100541

3. 3 hydroxyacyl CoA dehydratase  3 hydroxybutanoyl CoA (ECOAH1_1), EC 4.2.1.150, 4.2.1.17, 4.2.1.55
   S 3 Hydroxybutyryl CoA ⇌ Crotonoyl-CoA + H2O  (cytosol)
   Rhea 26558, 26559; KEGG R03026; MetaNetX MNXR97883